Vitamins and Cofactor Biosynthesis in an organism or community that the file does not name
Subsystem of Solarfood_original (AzizBenA/iABA974_SoF1_GEM), a genome-scale metabolic model of an organism or community that the file does not name. It holds 4 reactions and 3 genes.
The model file names no subsystems; reactions are grouped by the subsystem or pathway that their identifiers have in BiGG, VMH, KEGG or MetaCyc, so a group may be only a fragment of its pathway.

1. Acyl Carrier Protein Synthase (ACPS), EC 3.6.1.-
   CoA + H2O -> 2 H+ + Pantetheine 4'-phosphate + Adenosine 3',5'-bisphosphate  (cytosol)
   Genes: AAFOLC_06425

2. Adenosylcobinamide-phosphate synthase (ADCPS1), EC 6.3.1.10
   Adenosyl-cobyric acid + 1-Aminopropan-2-ol + ATP -> Adenosyl cobinamide + ADP + H+ + Phosphate  (cytosol)
   Genes: AAFOLC_14580

3. Adenosylcobinamide-phosphate synthase (ADCPS2), EC 6.3.1.10
   Adenosyl-cobyric acid + D-1-Aminopropan-2-ol O-phosphate + ATP -> Adenosyl cobinamide phosphate + ADP + H+ + Phosphate  (cytosol)
   Genes: AAFOLC_14580

4. Phosphopantothenate-cysteine ligase (PPNCL), EC 6.3.2.5
   D-4'-Phosphopantothenate + CTP + L-Cysteine -> N-((R)-4-Phosphopantothenoyl)-L-cysteine + CDP + H+ + Phosphate  (cytosol)
   Genes: AAFOLC_21335